One subsystem of 1261064.4 (emmamglass/bacterialvaginosis_interactions), a genome-scale metabolic model of Gardnerella vaginalis JCP8066: 11 reactions and 11 genes.
The model file names no subsystems; reactions are grouped by the subsystem or pathway that their identifiers have in BiGG, VMH, KEGG or MetaCyc, so a group may be only a fragment of its pathway.
Identifiers like gdj:Gdia_1396 are KEGG genes, often of other species, which seem to stand in for this genome's matching genes.

1. chitobiose N-acetylglucosaminohydrolase, EC 3.2.1.52
   Chitobiose + H2O <-> 2 N-Acetyl-beta-D-glucosamine  (cytosol)
   Genes: gdj:Gdia_1396 or acel:acsn021_26320 or vig:BKP57_05100

2. Udp-4-Deoxy-4-Formamido-L-Arabinose:Undecaprenyl-Phosphate 4-Deoxy-4-Formamido-L-Arabinosyltransferase, EC 2.4.2.-, 2.7.8.30
   UDP-L-Ara4FN + H+ + Undecaprenylphosphate <-> Undecaprenyl phosphate alpha-L-Ara4FN + UDP  (cytosol)
   Genes: pmai:CF386_11325

3. N-Acetyl-D-glucosamine 6-phosphate 2-epimerase, EC 5.1.3.9
   N-Acetyl-D-glucosamine 6-phosphate <-> N-Acetylmannosamine 6-phosphate  (cytosol)
   Genes: gvg:HMPREF0421_20175

4. N-Acetyl-D-glucosamine-6-phosphate amidohydrolase, EC 3.5.1.25
   H2O + N-Acetyl-D-glucosamine 6-phosphate <-> Acetate + D-Glucosamine phosphate  (cytosol)
   Genes: gvh:HMPREF9231_0061

5. D-Glucosamine-6-Phosphate Aminohydrolase (Ketol Isomerizing), EC 3.5.99.6
   D-Glucosamine phosphate + H2O <-> 6-O-phosphonato-beta-D-fructofuranose + NH3  (cytosol)
   Genes: gvh:HMPREF9231_0060

6. Phosphoglucosamine Mutase, EC 5.4.2.10
   D-Glucosamine phosphate <-> D-Glucosamine1-phosphate  (cytosol)
   Genes: gvg:HMPREF0421_20430

7. Glucosamine-1-Phosphate N-Acetyltransferase, EC 2.3.1.157
   Acetyl-CoA + D-Glucosamine1-phosphate -> CoA + H+ + N-Acetyl-D-glucosamine1-phosphate  (cytosol)
   Genes: gvh:HMPREF9231_0599

8. Udp-N-Acetylglucosamine Diphosphorylase, EC 2.7.7.23
   N-Acetyl-D-glucosamine1-phosphate + UTP <-> PPi + UDP-N-acetylglucosamine  (cytosol)
   Genes: gvh:HMPREF9231_0599

9. Phosphoenolpyruvate:Udp-N-Acetyl-D-Glucosamine 1-Carboxyvinyl-Transferase, EC 2.5.1.7
   UDP-N-acetylglucosamine + Phosphoenolpyruvate -> UDP-N-acetylglucosamine enolpyruvate + Phosphate  (cytosol)
   Genes: gvh:HMPREF9231_1225

10. UDP-N-acetylmuramate:NADP+ oxidoreductase, EC 1.1.1.158, 1.3.1.98
   NADP + UDP-MurNAc <-> NADPH + H+ + UDP-N-acetylglucosamine enolpyruvate  (cytosol)
   Genes: gvh:HMPREF9231_0227

11. UDP-N-acetylmuramate:NADP+ oxidoreductase, EC 1.1.1.158, 1.3.1.98
   UDP-MurNAc + NAD <-> NADH + H+ + UDP-N-acetylglucosamine enolpyruvate  (cytosol)
   Genes: gvh:HMPREF9231_0227

Genes: gdj:Gdia_1396, acel:acsn021_26320, vig:BKP57_05100, gvh:HMPREF9231_1225, gvh:HMPREF9231_0060, pmai:CF386_11325, gvg:HMPREF0421_20430, gvg:HMPREF0421_20175, gvh:HMPREF9231_0061, gvh:HMPREF9231_0599, gvh:HMPREF9231_0227

Subsystem: Amino sugar and nucleotide sugar metabolism